# Streptomycin biosynthesis - Acinetobacter sp. LUNF3
KEGG pathway acif00521
Organism: Acinetobacter sp. LUNF3 (Prokaryotes > Bacteria > other Gammaproteobacteria > Acinetobacter)
The steps and any description are KEGG's general ones. This genome's genes are matched to them by orthology.
Only part of this genome's gene assignments is listed here.
Class: Metabolism > Biosynthesis of other secondary metabolites

Streptomycin is an aminocyclitol-aminoglycoside antibiotic produced by Streptomyces griseus. Streptomycin consists of aminocyclitol (streptidine), 6-deoxyhexose (streptose), and N-methyl-L-glucosamine moieties, which are formed by independent biosynthetic pathways. All of the moieties are derived from D-glucose. The streptidine moiety is synthesized via myo-inositol, which is then oxidized at C-1 and transaminated to give scyllo-inosamine. After phosphorylation, the compound is transamidinated by arginine. The same procedure is repeated at the C-3 position. The streptose moiety is made from D-glucose via a dTDP-glucose pathway. The exact biosynthetic route for the N-methyl-L-glucosamine moiety is unknown, though the biosynthetic gene cluster have been proposed.

dTDP-L-Rha biosynthesis, Glc-1P => dTDP-L-Rha (module M00793, complete in this genome):
(1) D-Glucose 1-phosphate => dTDP-glucose. Reaction R02328.
(2) dTDP-glucose => dTDP-4-oxo-6-deoxy-D-glucose. dTDP-glucose <=> dTDP-4-oxo-6-deoxy-D-glucose + H2O (R06513, EC 4.2.1.46). Catalysed by dTDP-glucose 4,6-dehydratase: rfbB (MN200_00385).
(3) dTDP-4-oxo-6-deoxy-D-glucose <=> dTDP-4-dehydro-beta-L-rhamnose (R06514, EC 5.1.3.13). Catalysed by dTDP-4-dehydrorhamnose 3,5-epimerase: rfbC (MN200_00400).
(4) dTDP-4-dehydro-beta-L-rhamnose => dTDP-L-rhamnose. dTDP-L-rhamnose + NADP+ <=> dTDP-4-dehydro-beta-L-rhamnose + NADPH + H+ (R02777, EC 1.1.1.133). Catalysed by dTDP-4-dehydrorhamnose reductase: rfbD (MN200_00390).

Modules complete in this genome:
- dTDP-L-Rha biosynthesis, Glc-1P => dTDP-L-Rha (M00793)
